KBase model GCF_000014185.1: Alternate Carbon Metabolism
Organism: Rubrobacter xylanophilus DSM 9941
4 reactions and 4 genes.
The model file names no subsystems; reactions are grouped by the subsystem or pathway that their identifiers have in BiGG, VMH, KEGG or MetaCyc, so a group may be only a fragment of its pathway.

- Glycolate + Ubiquinone-8 ⇌ Glyoxalate + Ubiquinol-8 in the cytosol. Glycolate oxidase, encoded by RXYL_RS14140 and RXYL_RS14145 and RXYL_RS14135.
- Glycolate + Menaquinone 8 → Glyoxalate + Menaquinol 8 in the cytosol. Glycolate oxidase, encoded by RXYL_RS14140 and RXYL_RS14145 and RXYL_RS14135.
- Glycolate + 2-Demethylmenaquinone 8 → Glyoxalate + 2-Demethylmenaquinol 8 in the cytosol. Glycolate oxidase, encoded by RXYL_RS14140 and RXYL_RS14145 and RXYL_RS14135.
- Maltose + Maltohexaose ⇌ D-Glucose + Maltoheptaose in the cytosol. Amylomaltase (maltohexaose) (EC 2.4.1.25), encoded by RXYL_RS01275.

Genes: RXYL_RS14140, RXYL_RS14145, RXYL_RS14135, RXYL_RS01275